Exchange/demand reaction in Bacillus cereus NVH0597 99
Subsystem of AGORA2 Bacillus cereus NVH0597 99, a genome-scale metabolic model of Bacillus cereus NVH0597 99, version 2.01. It holds 204 reactions and 112 genes.

1. Demand for ATP, Cytosolic (DM_atp_c_)
   ATP + Water → ADP + proton + hydrogenphosphate  (cytosol)
   MetaNetX MNXR892

2. DNA replication (dreplication)
   → DNA replication  (cytosol)
   Genes: BC059799_RS19165 and (WP_001989652.1 or BC059799_RS08070) and (BC059799_RS09995 or WP_000528216.1 or WP_000640869.1) and BC059799_RS24820 and (BC059799_RS14125 or BC059799_RS09625 or BC059799_RS06655) and (WP_000981967.1 or WP_000982031.1 or BC059799_RS12600 or BC059799_RS25020) and unknown gene and BC059799_RS05900 and BC059799_RS14795 and (BC059799_RS24915 or WP_001282851.1) and BC059799_RS26990 and BC059799_RS27315 and (BC059799_RS24940 or WP_000428021.1 or BC059799_RS23310) and unknown gene and BC059799_RS24140 and BC059799_RS07095 and (BC059799_RS27275 or WP_001286969.1) and (WP_000435993.1 or BC059799_RS24920) and BC059799_RS14800 and BC059799_RS05905 and (WP_001989653.1 or BC059799_RS08080) and (BC059799_RS24935 or BC059799_RS15720) and BC059799_RS10150

3. Protein biosynthesis (pbiosynthesis)
   → Protein biosynthesis  (cytosol)
   Genes: BC059799_RS25905 and (BC059799_RS12530 or BC059799_RS10540) and (BC059799_RS27305 or BC059799_RS14075) and BC059799_RS25040 and unknown gene and BC059799_RS26080 and unknown gene and (BC059799_RS12350 or BC059799_RS18860) and unknown gene and (BC059799_RS03830 or BC059799_RS07085 or WP_000598790.1) and unknown gene and BC059799_RS25025 and BC059799_RS27690 and unknown gene and BC059799_RS23970 and BC059799_RS10145 and BC059799_RS25895 and BC059799_RS27685 and BC059799_RS27040 and unknown gene and (BC059799_RS12550 or BC059799_RS07225) and BC059799_RS27705 and BC059799_RS18900 and BC059799_RS27780 and BC059799_RS14880 and BC059799_RS10080 and (BC059799_RS19725 or BC059799_RS12565) and BC059799_RS27700 and (BC059799_RS23165 or BC059799_RS10245) and (BC059799_RS04655 or BC059799_RS00230) and unknown genes and BC059799_RS24860 and BC059799_RS19880 and BC059799_RS19865 and BC059799_RS10545 and unknown gene and BC059799_RS23900 and unknown genes and BC059799_RS07365 and BC059799_RS27035 and unknown gene and BC059799_RS19905 and BC059799_RS10465 and BC059799_RS14875 and BC059799_RS27695 and BC059799_RS27790 and BC059799_RS10760 and BC059799_RS10915 and unknown genes and BC059799_RS27775 and unknown genes and BC059799_RS23765 and unknown gene and BC059799_RS14870 and unknown gene and BC059799_RS19910 and BC059799_RS27295 and unknown genes and BC059799_RS25900 and unknown gene and BC059799_RS24105 and BC059799_RS26175 and BC059799_RS23775 and unknown gene and BC059799_RS25015 and BC059799_RS27785 and unknown gene and BC059799_RS10750 and BC059799_RS18445 and BC059799_RS07040 and BC059799_RS19870 and BC059799_RS24945

4. RNA transcription (rtranscription)
   → RNA transcription  (cytosol)
   Genes: BC059799_RS27020 and unknown gene and BC059799_RS27025 and unknown gene and (BC059799_RS25080 or BC059799_RS12510) and (WP_038356639.1 or BC059799_RS09990) and BC059799_RS19875 and BC059799_RS25075 and (BC059799_RS24950 or WP_000726628.1) and BC059799_RS26120 and BC059799_RS26985 and BC059799_RS09495 and unknown gene

Boundary reactions, cytosol, leaves the system: 2-(Hydroxymethyl)phenol; 4-Hydroxy-benzyl alcohol; 5-deoxyribose; 5-Methylthio-D-ribose; Hydroquinone; Biotin; teichuronic acid (GlcA + GalNac, 45 repeating unit).

Boundary reactions, cytosol, both ways: 4,5-dihydroxy-2,3-pentanedione; Produced biomass; Peptidoglycan polymer (n-1 subunits).

Boundary reactions, extracellular space, both ways: meso-2,6-Diaminoheptanedioate; 2-Hydroxyphenylacetate; 2-Oxobutanoate; (3,4-dihydroxyphenyl)acetate; 3-Hydroxyphenylacetate; 4-Aminobutanoate; 5-Aminosalicylic Acid (Mesalamine); 5-Fluorouracil; 7-Aminoclonazepam; chenodeoxycholate; L-cysteate(1-); Tyr-194 of apo-glycogenin protein (primer for glycogen synthesis); Acetate; N-Acetyl-5-Aminosalicylic Acid; Acetoacetate; Acetaldehyde; N-acetyl-D-glucosamine; N-Acetylisoniazid; (R)-Acetoin; Adenosine; L-alanine; L-alanyl-L-aspartate; L-alanyl-L-glutamine; L-alanyl-L-glutamate; L-alanylglycine; L-alanyl-L-histidine; L-alanyl-L-leucine; L-alanyl-L-threonine; 7-Amino Nitrozepam; Arbutin; L-arginine; Arsenobetaine; L-asparagine; arsenite; arsenate; L-aspartate; (R)-3-hydroxybutyrate; R R 2 3 Butanediol; Biotin; Butyrate; butanesulfonate; benzoate; Benzamide; calcium(2+); Cadmium; cellobiose; L-cysteinylglycine; Chloramphenicol; Choline; Cholate; Citrate; Chloride; Carbon dioxide; Co2+; crotonobetaine; Cu2+; L-cysteine; Cytidine; Clonazepam; 2-deoxyadenosine; deoxycholic acid; Deoxycytidine; Dextrin; Gemcitabine; 2,2-Difluorodeoxyuridine; glycochenodeoxycholate; Deoxyguanosine; Deoxyinosine; 2-deoxy-D-ribose; Deoxyuridine; ethanesulfonate; Ethanol; 5-Fluorocytosine; Fe2+; Fe3+; Ferrichrome; Formate; D-Fructose; galactitol; D-Glucosamine; gamma-butyrobetaine; glycolaldehyde; glycocholate; D-glucose; D-gluconate; L-glutamine; L-glutamate; Glycine; Glycyl-L-asparagine; Glycyl-L-aspartate; glycine betaine; Glycerol; Glycerol 3-phosphate; Gly-Cys; Glycyl-L-glutamine; Glycyl-L-glutamate; glycogen, structure 2 (glycogenin-1,6-{7[1,4-Glc], 4[1,4-Glc]}); glycogen, structure 4 (glycogenin-1,6-{2[1,4-Glc], [1,4-Glc]}); glycogen, structure 5 (glycogenin-2[1,4-Glc]); Glycylleucine; Glycyl-L-methionine; Glycylphenylalanine; Glycylproline; Glycyl-L-tyrosine; proton; Water; Hydrogen sulfide; hexanesulfonate; Hg2+; L-histidine; Hypoxanthine; L-isoleucine; Inosine; Isethionic acid; Isoniazid; potassium; Kestose (2 fru, 1 glc inulin-type fructo-oligosaccharide); Kestopentaose (4 fru, 1 glc inulin-type fructo-oligosaccharide); Kestotetraose (3 fru, 1 glc inulin-type fructo-oligosaccharide); D-lactate; L-lactate; L-leucine; L-lysine; Maltose; Maltohexaose; maltotriose; D-Mannose; methanol; D-Methionine; L-methionine; L-methionyl-L-alanine; L-methionine-R-sulfoxide; L-Methionine Sulfoxide; magnesium; Mn2+; D-Mannitol; Molybdate; 3-(n-Morpholino)Propanesulfonic Acid; Menaquinone 7; Menaquinone 8; methanesulfonate; Sodium; Nitrosochloramphenicol; Ammonium; NMN; Nitrite; Nitrate; Nitrazepam, Benzalin, Neozepam; O2; Ornithine.

Boundary reactions, extracellular space, both ways: Orotate; oxalate(2-); Lead; L-phenylalanine; Protoheme; hydrogenphosphate; (R)-Pantothenate; Diphosphate; L-proline; Putrescine; Pyruvate; R406; R788 (Fostamatinib); D-ribose; Riboflavin; Salicin; D-glucitol; L-serine; sulfate; Spermidine; starch, structure 1 (1,6-{7[1,4-Glc], 4[1,4-Glc]}); starch, structure 2 (1,6-{2[1,4-Glc], [1,4-Glc]}); Succinate; Sucrose; sulfoacetate; Taurine; taurocholate; taurochenodeoxycholate; Taurodeoxycholic acid; Thiamin; L-threonine; Thymidine; Trehalose; L-tryptophan; L-tyrosine; uracil; Uridine; L-valine; Xanthine; Zinc.